One subsystem of AGORA2 Raoultella ornithinolytica B6, a genome-scale metabolic model of Raoultella ornithinolytica B6, version 2.01: 18 reactions and 7 genes.

1. Hydrolysis of L-alanyl-L-aspartate, EC 3.4.11.23
   L-alanyl-L-aspartate + H2O <=> L-alanine + L-aspartate  (cytosol)
   Genes: (BN1645_RS15520 or BN1645_RS21120) or BN1645_RS17480 or BN1645_RS11420 or BN1645_RS15195 or BN1645_RS11950 or BN1645_RS00300 or BN1645_RS11950

2. Hydrolysis of L-alanyl-L-glutamine, EC 3.4.11.23
   L-alanyl-L-glutamine + H2O <=> L-alanine + L-glutamine  (cytosol)
   Genes: (BN1645_RS21120 or BN1645_RS15520) or BN1645_RS17480 or BN1645_RS11420 or BN1645_RS15195 or BN1645_RS11950 or BN1645_RS00300 or BN1645_RS11950

3. Hydrolysis of L-alanyl-L-glutamate, EC 3.4.11.23
   L-alanyl-L-glutamate + H2O <=> L-alanine + L-glutamate  (cytosol)
   Genes: (BN1645_RS21120 or BN1645_RS15520) or BN1645_RS17480 or BN1645_RS11420 or BN1645_RS15195 or BN1645_RS11950 or BN1645_RS00300 or BN1645_RS11950

4. Hydrolysis of L-alanylglycine, EC 3.4.11.23
   L-alanylglycine + H2O <=> L-alanine + Glycine  (cytosol)
   Genes: (BN1645_RS15520 or BN1645_RS21120) or BN1645_RS17480 or BN1645_RS11420 or BN1645_RS15195 or BN1645_RS11950 or BN1645_RS00300 or BN1645_RS11950

5. Hydrolysis of L-alanyl-L-histidine, EC 3.4.11.23
   L-alanyl-L-histidine + H2O <=> L-alanine + L-histidine  (cytosol)
   Genes: (BN1645_RS21120 or BN1645_RS15520) or BN1645_RS17480 or BN1645_RS11420 or BN1645_RS15195 or BN1645_RS11950 or BN1645_RS00300 or BN1645_RS11950

6. Hydrolysis of L-alanyl-L-leucine, EC 3.4.11.23
   L-alanyl-L-leucine + H2O <=> L-alanine + L-leucine  (cytosol)
   Genes: (BN1645_RS21120 or BN1645_RS15520) or BN1645_RS17480 or BN1645_RS11420 or BN1645_RS15195 or BN1645_RS11950 or BN1645_RS00300 or BN1645_RS11950

7. Hydrolysis of L-alanyl-L-threonine, EC 3.4.11.23
   L-alanyl-L-threonine + H2O <=> L-alanine + L-threonine  (cytosol)
   Genes: (BN1645_RS15520 or BN1645_RS21120) or BN1645_RS17480 or BN1645_RS11420 or BN1645_RS15195 or BN1645_RS11950 or BN1645_RS00300 or BN1645_RS11950

8. Hydrolysis of L-methionyl-L-alanine, EC 3.4.11.23
   H2O + L-methionyl-L-alanine <=> L-alanine + L-methionine  (cytosol)
   Genes: (BN1645_RS21120 or BN1645_RS15520) or BN1645_RS17480 or BN1645_RS11420 or BN1645_RS15195 or BN1645_RS11950 or BN1645_RS00300 or BN1645_RS11950

9. Hydrolysis of Glycyl-L-methionine, EC 3.4.11.23
   Glycyl-L-methionine + H2O <=> Glycine + L-methionine  (cytosol)
   Genes: (BN1645_RS15520 or BN1645_RS21120) or BN1645_RS17480 or BN1645_RS11420 or BN1645_RS15195 or BN1645_RS11950 or BN1645_RS00300 or BN1645_RS11950

10. Hydrolysis of Glycyl-L-asparagine, EC 3.4.11.23
   Glycyl-L-asparagine + H2O <=> L-asparagine + Glycine  (cytosol)
   Genes: (BN1645_RS15520 or BN1645_RS21120) or BN1645_RS17480 or BN1645_RS11420 or BN1645_RS15195 or BN1645_RS11950 or BN1645_RS00300 or BN1645_RS11950

11. Hydrolysis of Glycyl-L-aspartate, EC 3.4.11.23
   Glycyl-L-aspartate + H2O <=> L-aspartate + Glycine  (cytosol)
   Genes: (BN1645_RS15520 or BN1645_RS21120) or BN1645_RS17480 or BN1645_RS11420 or BN1645_RS15195 or BN1645_RS11950 or BN1645_RS00300 or BN1645_RS11950

12. Hydrolysis of Glycyl-L-glutamine, EC 3.4.11.23
   Glycyl-L-glutamine + H2O <=> L-glutamine + Glycine  (cytosol)
   Genes: (BN1645_RS21120 or BN1645_RS15520) or BN1645_RS17480 or BN1645_RS11420 or BN1645_RS15195 or BN1645_RS11950 or BN1645_RS00300 or BN1645_RS11950

13. Hydrolysis of Glycyl-L-glutamate, EC 3.4.11.23
   Glycyl-L-glutamate + H2O <=> L-glutamate + Glycine  (cytosol)
   Genes: (BN1645_RS21120 or BN1645_RS15520) or BN1645_RS17480 or BN1645_RS11420 or BN1645_RS15195 or BN1645_RS11950 or BN1645_RS00300 or BN1645_RS11950

14. Hydrolysis of Glycylleucine, EC 3.4.11.2
   Glycylleucine + H2O <=> Glycine + L-leucine  (cytosol)
   Genes: (BN1645_RS15520 or BN1645_RS21120) or BN1645_RS17480 or BN1645_RS11420 or BN1645_RS15195 or BN1645_RS11950 or BN1645_RS00300 or BN1645_RS11950

15. Hydrolysis of Glycylphenylalanine, EC 3.4.11.2
   Glycylphenylalanine + H2O <=> Glycine + L-phenylalanine  (cytosol)
   Genes: (BN1645_RS15520 or BN1645_RS21120) or BN1645_RS17480 or BN1645_RS11420 or BN1645_RS15195 or BN1645_RS11950 or BN1645_RS00300 or BN1645_RS11950

16. Hydrolysis of Prolylglycine, EC 3.4.13.18
   Glycylproline + H2O <=> Glycine + L-proline  (cytosol)
   Genes: (BN1645_RS21120 or BN1645_RS15520) or BN1645_RS17480 or BN1645_RS11420 or BN1645_RS15195 or BN1645_RS11950 or BN1645_RS00300 or BN1645_RS11950

17. Hydrolysis of Glycyl-L-tyrosine, EC 3.4.11.23
   Glycyl-L-tyrosine + H2O <=> Glycine + L-tyrosine  (cytosol)
   Genes: (BN1645_RS15520 or BN1645_RS21120) or BN1645_RS17480 or BN1645_RS11420 or BN1645_RS15195 or BN1645_RS11950 or BN1645_RS00300 or BN1645_RS11950

18. Gly-Cys aminopeptidase
   Gly-Cys + H2O => L-cysteine + Glycine  (cytosol)
   Genes: (BN1645_RS21120 or BN1645_RS15520) or BN1645_RS17480 or BN1645_RS11420 or BN1645_RS15195 or BN1645_RS11950 or BN1645_RS00300 or BN1645_RS11950

Subsystem: Peptide metabolism